# Metabolic pathways - Streptococcus pantholopis (part 2 of 4)
KEGG pathway spat01100
Organism: Streptococcus pantholopis (Prokaryotes > Bacteria > Bacilli > Streptococcus)
Derived from the reference map by orthology, which does not show that the pathway is active here.

Leucine biosynthesis, 2-oxoisovalerate => 2-oxoisocaproate (module M00432, complete in this genome):
2) alpha-Isopropylmalate => (2R,3S)-3-Isopropylmalate. alpha-Isopropylmalate <=> 2-Isopropylmaleate + H2O (R03968, EC 4.2.1.33). Catalysed by 3-isopropylmalate/(R)-2-methylmalate dehydratase large subunit: A0O21_06210; 3-isopropylmalate/(R)-2-methylmalate dehydratase small subunit: A0O21_06205. Then: (2R,3S)-3-Isopropylmalate <=> 2-Isopropylmaleate + H2O (R04001, EC 4.2.1.33). Catalysed by 3-isopropylmalate/(R)-2-methylmalate dehydratase large subunit: A0O21_06210; 3-isopropylmalate/(R)-2-methylmalate dehydratase small subunit: A0O21_06205.
3) (2R,3S)-3-Isopropylmalate <=> 4-Methyl-2-oxopentanoate. (2R,3S)-3-Isopropylmalate + NAD+ <=> (2S)-2-Isopropyl-3-oxosuccinate + NADH + H+ (R04426, EC 1.1.1.85). Catalysed by 3-isopropylmalate dehydrogenase: A0O21_06215. Then: 4-Methyl-2-oxopentanoate + CO2 <=> (2S)-2-Isopropyl-3-oxosuccinate (R01652). Non-enzymatic.

Fatty acid biosynthesis, initiation (module M00082, complete in this genome):
1) Acetyl-CoA <=> Malonyl-CoA. ATP + Acetyl-CoA + HCO3- <=> ADP + Orthophosphate + Malonyl-CoA (R00742, EC 6.4.1.2). Catalysed by acetyl-CoA carboxylase, biotin carboxylase subunit: A0O21_07455; acetyl-CoA carboxylase carboxyl transferase subunit alpha: A0O21_07445; acetyl-CoA carboxylase carboxyl transferase subunit beta: A0O21_07450; acetyl-CoA carboxylase biotin carboxyl carrier protein: A0O21_07465.
2) Malonyl-CoA <=> Malonyl-[acyl-carrier protein]. Malonyl-CoA + Acyl-carrier protein <=> CoA + Malonyl-[acyl-carrier protein] (R01626, EC 2.3.1.39). Catalysed by [acyl-carrier-protein] S-malonyltransferase: A0O21_07480.
3) From the substrate of step 1: Acetyl-CoA <=> Acetyl-[acyl-carrier protein]. Reaction R01624. No gene is listed for this step.
4) Acetyl-[acyl-carrier protein] + Malonyl-[acyl-carrier protein] <=> Acetoacetyl-[acp]. Reaction R04355 (A0O21_07470), as in step 1 of module M00083.
- Alternative to steps 3-4: Acetyl-CoA + Malonyl-[acyl-carrier protein] <=> Acetoacetyl-[acp]. Acetyl-CoA + Malonyl-[acyl-carrier protein] <=> Acetoacetyl-[acp] + CoA + CO2 (R10707, EC 2.3.1.180). Catalysed by 3-oxoacyl-[acyl-carrier-protein] synthase III: A0O21_01615, A0O21_07495.

dTDP-L-Rha biosynthesis, Glc-1P => dTDP-L-Rha (module M00793, complete in this genome):
1) D-Glucose 1-phosphate <=> dTDP-glucose. dTTP + D-Glucose 1-phosphate <=> Diphosphate + dTDP-glucose (R02328, EC 2.7.7.24). Catalysed by glucose-1-phosphate thymidylyltransferase: A0O21_05870.
2) dTDP-glucose <=> dTDP-4-oxo-6-deoxy-D-glucose. dTDP-glucose <=> dTDP-4-oxo-6-deoxy-D-glucose + H2O (R06513, EC 4.2.1.46). Catalysed by dTDP-glucose 4,6-dehydratase: A0O21_05855.
3) dTDP-4-oxo-6-deoxy-D-glucose <=> dTDP-4-dehydro-beta-L-rhamnose (R06514, EC 5.1.3.13). Catalysed by dTDP-4-dehydrorhamnose 3,5-epimerase: A0O21_05865.
4) dTDP-4-dehydro-beta-L-rhamnose <=> dTDP-L-rhamnose. dTDP-L-rhamnose + NADP+ <=> dTDP-4-dehydro-beta-L-rhamnose + NADPH + H+ (R02777, EC 1.1.1.133). Catalysed by dTDP-4-dehydrorhamnose reductase: A0O21_03445.

Glycogen biosynthesis, glucose-1P => glycogen/starch (module M00854, complete in this genome):
1) D-Glucose 1-phosphate <=> UDP-glucose. UTP + D-Glucose 1-phosphate <=> Diphosphate + UDP-glucose (R00289, EC 2.7.7.9). Catalysed by UTP--glucose-1-phosphate uridylyltransferase: A0O21_08770.
2) UDP-glucose <=> Amylose. Reaction R00292. No gene is listed for this step.
3) From the substrate of step 1: D-Glucose 1-phosphate <=> ADP-glucose. ATP + D-Glucose 1-phosphate <=> Diphosphate + ADP-glucose (R00948, EC 2.7.7.27). Catalysed by glucose-1-phosphate adenylyltransferase: A0O21_06085, glgC (A0O21_06090).
4) ADP-glucose <=> Amylose. ADP-glucose + Amylose <=> ADP + Amylose (R02421, EC 2.4.1.21). Catalysed by starch synthase: A0O21_06080.
5) Amylose <=> Starch (R02110, EC 2.4.1.18). Catalysed by 1,4-alpha-glucan branching enzyme: A0O21_06095.

Serine biosynthesis, glycerate-3P => serine (module M00020, complete in this genome):
1) 3-Phospho-D-glycerate <=> 3-Phosphonooxypyruvate. 3-Phospho-D-glycerate + NAD+ <=> 3-Phosphonooxypyruvate + NADH + H+ (R01513, EC 1.1.1.95). Catalysed by D-3-phosphoglycerate dehydrogenase / 2-oxoglutarate reductase: A0O21_01840.
2) 3-Phosphonooxypyruvate <=> O-Phospho-L-serine. O-Phospho-L-serine + 2-Oxoglutarate <=> 3-Phosphonooxypyruvate + L-Glutamate (R04173, EC 2.6.1.52). Catalysed by phosphoserine aminotransferase: A0O21_01830.
3) O-Phospho-L-serine <=> L-Serine. O-Phospho-L-serine + H2O <=> L-Serine + Orthophosphate (R00582, EC 3.1.3.3). Catalysed by phosphoserine phosphatase: A0O21_03135.

C10-C20 isoprenoid biosynthesis, bacteria (module M00364, complete in this genome):
1) Dimethylallyl diphosphate + Isopentenyl diphosphate <=> Geranyl diphosphate. Dimethylallyl diphosphate + Isopentenyl diphosphate <=> Diphosphate + Geranyl diphosphate (R01658, EC 2.5.1.1). Catalysed by geranylgeranyl diphosphate synthase, type II: A0O21_06625.
2) Geranyl diphosphate + Isopentenyl diphosphate <=> trans,trans-Farnesyl diphosphate. Geranyl diphosphate + Isopentenyl diphosphate <=> Diphosphate + trans,trans-Farnesyl diphosphate (R02003, EC 2.5.1.10). Catalysed by geranylgeranyl diphosphate synthase, type II: A0O21_06625.
3) trans,trans-Farnesyl diphosphate + Isopentenyl diphosphate <=> Geranylgeranyl diphosphate. trans,trans-Farnesyl diphosphate + Isopentenyl diphosphate <=> Diphosphate + Geranylgeranyl diphosphate (R02061, EC 2.5.1.29). Catalysed by geranylgeranyl diphosphate synthase, type II: A0O21_06625.

Proline biosynthesis, glutamate => proline (module M00015, complete in this genome):
1) L-Glutamate <=> L-Glutamyl 5-phosphate. ATP + L-Glutamate <=> ADP + L-Glutamyl 5-phosphate (R00239, EC 2.7.2.11). Catalysed by glutamate 5-kinase: A0O21_01515.
2) L-Glutamyl 5-phosphate <=> L-Glutamate 5-semialdehyde. L-Glutamate 5-semialdehyde + Orthophosphate + NADP+ <=> L-Glutamyl 5-phosphate + NADPH + H+ (R03313, EC 1.2.1.41). Catalysed by glutamate-5-semialdehyde dehydrogenase: A0O21_01520.
3) L-Glutamate 5-semialdehyde <=> (S)-1-Pyrroline-5-carboxylate. L-Glutamate 5-semialdehyde <=> (S)-1-Pyrroline-5-carboxylate + H2O (R03314). Non-enzymatic.
4) (S)-1-Pyrroline-5-carboxylate <=> L-Proline. L-Proline + NADP+ <=> (S)-1-Pyrroline-5-carboxylate + NADPH + H+ (R01251, EC 1.5.1.2). Catalysed by pyrroline-5-carboxylate reductase: A0O21_10390.

Arginine biosynthesis, ornithine => arginine (module M00844, complete in this genome):
1) Carbamoyl phosphate + L-Ornithine <=> L-Citrulline. Carbamoyl phosphate + L-Ornithine <=> Orthophosphate + L-Citrulline (R01398, EC 2.1.3.3). Catalysed by ornithine carbamoyltransferase: A0O21_06675.
2) L-Citrulline + L-Aspartate <=> N-(L-Arginino)succinate. ATP + L-Citrulline + L-Aspartate <=> AMP + Diphosphate + N-(L-Arginino)succinate (R01954, EC 6.3.4.5). Catalysed by argininosuccinate synthase: A0O21_00410.
3) N-(L-Arginino)succinate <=> L-Arginine + Fumarate. N-(L-Arginino)succinate <=> Fumarate + L-Arginine (R01086, EC 4.3.2.1). Catalysed by argininosuccinate lyase: A0O21_00420.

Cysteine biosynthesis, serine => cysteine (module M00021, complete in this genome):
1) L-Serine <=> O-Acetyl-L-serine. L-Serine + Acetyl-CoA <=> O-Acetyl-L-serine + CoA (R00586, EC 2.3.1.30). Catalysed by serine O-acetyltransferase: A0O21_08010.
2) O-Acetyl-L-serine + Hydrogen sulfide <=> L-Cysteine. O-Acetyl-L-serine + Hydrogen sulfide <=> L-Cysteine + Acetate (R00897, EC 2.5.1.47). Catalysed by cysteine synthase: A0O21_02345, A0O21_07170.

Phosphate acetyltransferase-acetate kinase pathway, acetyl-CoA => acetate (module M00579, complete in this genome):
1) Acetyl-CoA <=> Acetyl phosphate. Acetyl-CoA + Orthophosphate <=> CoA + Acetyl phosphate (R00230, EC 2.3.1.8). Catalysed by phosphate acetyltransferase: eutD (A0O21_04315), A0O21_06450.
2) Acetyl phosphate <=> Acetate. ATP + Acetate <=> ADP + Acetyl phosphate (R00315, EC 2.7.2.1). Catalysed by acetate kinase: A0O21_10385.

Glycogen degradation, glycogen => glucose-6P (module M00855, complete in this genome):
1) Starch <=> D-Glucose 1-phosphate. Starch + Orthophosphate <=> Amylose + D-Glucose 1-phosphate (R02111, EC 2.4.1.1). Catalysed by glycogen phosphorylase: A0O21_03400, A0O21_06075; 4-alpha-glucanotransferase: A0O21_03395; pullulanase: A0O21_06100.
2) D-Glucose 1-phosphate <=> D-Glucose 6-phosphate (R08639, EC 5.4.2.2). Catalysed by phosphoglucomutase: A0O21_04420.

UDP-Galf biosynthesis, UDP-Glc => UDP-Galf (module M01004, complete in this genome):
1) UDP-glucose <=> UDP-alpha-D-galactose (R00291, EC 5.1.3.2). Catalysed by UDP-glucose 4-epimerase: A0O21_02940.
2) UDP-alpha-D-galactose <=> UDP-alpha-D-galactofuranose (R00505, EC 5.4.99.9). Catalysed by UDP-galactopyranose mutase: A0O21_05195.

Tetrahydrofolate biosynthesis, GTP => THF (module M00126, partly present):
1) GTP <=> Formamidopyrimidine nucleoside triphosphate. GTP + H2O <=> Formamidopyrimidine nucleoside triphosphate (R00428, EC 3.5.4.16). Catalysed by GTP cyclohydrolase IA: A0O21_03975.
2) Formamidopyrimidine nucleoside triphosphate <=> 2,5-Diaminopyrimidine nucleoside triphosphate. Formamidopyrimidine nucleoside triphosphate + H2O <=> 2,5-Diaminopyrimidine nucleoside triphosphate + Formate (R05046, EC 3.5.4.16). Catalysed by GTP cyclohydrolase IA: A0O21_03975.
3) 2,5-Diaminopyrimidine nucleoside triphosphate <=> 2,5-Diamino-6-(5'-triphosphoryl-3',4'-trihydroxy-2'-oxopentyl)-amino-4-oxopyrimidine (R05048, EC 3.5.4.16). Catalysed by GTP cyclohydrolase IA: A0O21_03975.
4) 2,5-Diamino-6-(5'-triphosphoryl-3',4'-trihydroxy-2'-oxopentyl)-amino-4-oxopyrimidine <=> 7,8-Dihydroneopterin 3'-triphosphate. 7,8-Dihydroneopterin 3'-triphosphate + H2O <=> 2,5-Diamino-6-(5'-triphosphoryl-3',4'-trihydroxy-2'-oxopentyl)-amino-4-oxopyrimidine (R04639, EC 3.5.4.16). Catalysed by GTP cyclohydrolase IA: A0O21_03975.
5) 7,8-Dihydroneopterin 3'-triphosphate <=> Dihydroneopterin phosphate. Reaction R04638. No gene is listed for this step.
6) Dihydroneopterin phosphate <=> 7,8-Dihydroneopterin. Reaction R04621. No gene is listed for this step.
7) 7,8-Dihydroneopterin <=> 6-(Hydroxymethyl)-7,8-dihydropterin. 7,8-Dihydroneopterin <=> Glycolaldehyde + 6-(Hydroxymethyl)-7,8-dihydropterin (R03504, EC 4.1.2.25). Catalysed by 7,8-dihydroneopterin aldolase/epimerase/oxygenase: A0O21_03985.
8) 6-(Hydroxymethyl)-7,8-dihydropterin <=> 6-Hydroxymethyl-7,8-dihydropterin diphosphate. ATP + 6-(Hydroxymethyl)-7,8-dihydropterin <=> AMP + 6-Hydroxymethyl-7,8-dihydropterin diphosphate (R03503, EC 2.7.6.3). Catalysed by 2-amino-4-hydroxy-6-hydroxymethyldihydropteridine diphosphokinase: A0O21_03990.
9) From the product of step 7: 6-(Hydroxymethyl)-7,8-dihydropterin <=> Dihydropteroate. 6-(Hydroxymethyl)-7,8-dihydropterin + 4-Aminobenzoate <=> Dihydropteroate + H2O (R03066, EC 2.5.1.15). Catalysed by dihydropteroate synthase: A0O21_03980.
10) From the product of step 8: 6-Hydroxymethyl-7,8-dihydropterin diphosphate <=> Dihydropteroate. 6-Hydroxymethyl-7,8-dihydropterin diphosphate + 4-Aminobenzoate <=> Diphosphate + Dihydropteroate (R03067, EC 2.5.1.15). Catalysed by dihydropteroate synthase: A0O21_03980.
11) Dihydropteroate <=> Dihydrofolate. ATP + Dihydropteroate + L-Glutamate <=> ADP + Orthophosphate + Dihydrofolate (R02237, EC 6.3.2.12, 6.3.2.17). Catalysed by dihydrofolate synthase / folylpolyglutamate synthase: A0O21_03605, A0O21_03970.
12) Dihydrofolate <=> Tetrahydrofolate. Tetrahydrofolate + NAD+ <=> Dihydrofolate + NADH + H+ (R00936, EC 1.5.1.3). Catalysed by dihydrofolate reductase: A0O21_03830. Alternatively: Tetrahydrofolate + NADP+ <=> Dihydrofolate + NADPH + H+ (R00939, EC 1.5.1.3). Catalysed by dihydrofolate reductase: A0O21_03830.

Lysine biosynthesis, succinyl-DAP pathway, aspartate => lysine (module M00016, partly present):
1) L-Aspartate <=> 4-Phospho-L-aspartate. Reaction R00480 (A0O21_07510), as in step 1 of module M00018.
2) 4-Phospho-L-aspartate <=> L-Aspartate 4-semialdehyde. Reaction R02291 (A0O21_04465), as in step 2 of module M00018.
3) L-Aspartate 4-semialdehyde <=> (2S,4S)-4-Hydroxy-2,3,4,5-tetrahydrodipicolinate. L-Aspartate 4-semialdehyde + Pyruvate <=> (2S,4S)-4-Hydroxy-2,3,4,5-tetrahydrodipicolinate + H2O (R10147, EC 4.3.3.7). Catalysed by 4-hydroxy-tetrahydrodipicolinate synthase: A0O21_02805, A0O21_04470, A0O21_08200.
4) (2S,4S)-4-Hydroxy-2,3,4,5-tetrahydrodipicolinate <=> 2,3,4,5-Tetrahydrodipicolinate. 2,3,4,5-Tetrahydrodipicolinate + NAD+ + H2O <=> (2S,4S)-4-Hydroxy-2,3,4,5-tetrahydrodipicolinate + NADH + H+ (R04198, EC 1.17.1.8). Catalysed by 4-hydroxy-tetrahydrodipicolinate reductase: A0O21_03635. Alternatively: 2,3,4,5-Tetrahydrodipicolinate + NADP+ + H2O <=> (2S,4S)-4-Hydroxy-2,3,4,5-tetrahydrodipicolinate + NADPH + H+ (R04199, EC 1.17.1.8). Catalysed by 4-hydroxy-tetrahydrodipicolinate reductase: A0O21_03635.
5) 2,3,4,5-Tetrahydrodipicolinate <=> N-Succinyl-2-L-amino-6-oxoheptanedioate. Succinyl-CoA + 2,3,4,5-Tetrahydrodipicolinate + H2O <=> CoA + N-Succinyl-2-L-amino-6-oxoheptanedioate (R04365, EC 2.3.1.117). Catalysed by 2,3,4,5-tetrahydropyridine-2,6-dicarboxylate N-succinyltransferase: A0O21_08790.
6) N-Succinyl-2-L-amino-6-oxoheptanedioate <=> N-Succinyl-LL-2,6-diaminoheptanedioate. N-Succinyl-LL-2,6-diaminoheptanedioate + 2-Oxoglutarate <=> N-Succinyl-2-L-amino-6-oxoheptanedioate + L-Glutamate (R04475, EC 2.6.1.17). Catalysed by acetylornithine/N-succinyldiaminopimelate aminotransferase: argD.
7) N-Succinyl-LL-2,6-diaminoheptanedioate <=> LL-2,6-Diaminoheptanedioate. N-Succinyl-LL-2,6-diaminoheptanedioate + H2O <=> Succinate + LL-2,6-Diaminoheptanedioate (R02734, EC 3.5.1.18). Catalysed by succinyl-diaminopimelate desuccinylase: A0O21_01090.
8) LL-2,6-Diaminoheptanedioate <=> meso-2,6-Diaminoheptanedioate. Reaction R02735. No gene is listed for this step.
9) meso-2,6-Diaminoheptanedioate <=> L-Lysine. meso-2,6-Diaminoheptanedioate <=> L-Lysine + CO2 (R00451, EC 4.1.1.20). Catalysed by diaminopimelate decarboxylase: A0O21_00260.

Pentose phosphate pathway (Pentose phosphate cycle) (module M00004, partly present):
1) beta-D-Glucose 6-phosphate <=> D-Glucono-1,5-lactone 6-phosphate. Reaction R02736 or R10907. No gene is listed for this step.
2) D-Glucono-1,5-lactone 6-phosphate <=> 6-Phospho-D-gluconate. D-Glucono-1,5-lactone 6-phosphate + H2O <=> 6-Phospho-D-gluconate (R02035, EC 3.1.1.31). Catalysed by 6-phosphogluconolactonase: A0O21_05850.
3) 6-Phospho-D-gluconate <=> D-Ribulose 5-phosphate. Reaction R01528 or R10221. No gene is listed for this step.
4) D-Ribulose 5-phosphate <=> D-Xylulose 5-phosphate. Reaction R01529 (A0O21_07685, A0O21_08640), as in step 4 of module M00007.
5) From the product of step 3: D-Ribulose 5-phosphate <=> D-Ribose 5-phosphate. Reaction R01056 (A0O21_05250, A0O21_07680, A0O21_08540), as in step 5 of module M00007.
6) D-Ribose 5-phosphate + D-Xylulose 5-phosphate <=> Sedoheptulose 7-phosphate + D-Glyceraldehyde 3-phosphate. Reaction R01641 (A0O21_01440, A0O21_08180), as in step 3 of module M00007.
7) Sedoheptulose 7-phosphate + D-Glyceraldehyde 3-phosphate <=> D-Erythrose 4-phosphate + D-Fructose 6-phosphate. Reaction R08575 (A0O21_01435), as in step 2 of module M00007.
8) D-Erythrose 4-phosphate + D-Xylulose 5-phosphate <=> D-Fructose 6-phosphate + D-Glyceraldehyde 3-phosphate. Reaction R01067 (A0O21_01440, A0O21_08180), as in step 1 of module M00007.
9) D-Fructose 6-phosphate <=> alpha-D-Glucose 6-phosphate. Reaction R13199 (pgi), as in step 2 of module M00001.
10) alpha-D-Glucose 6-phosphate <=> beta-D-Glucose 6-phosphate (R02739, EC 5.3.1.9). Catalysed by glucose-6-phosphate isomerase: pgi.

Lysine biosynthesis, acetyl-DAP pathway, aspartate => lysine (module M00525, partly present):
1) L-Aspartate <=> 4-Phospho-L-aspartate. Reaction R00480 (A0O21_07510), as in step 1 of module M00018.
2) 4-Phospho-L-aspartate <=> L-Aspartate 4-semialdehyde. Reaction R02291 (A0O21_04465), as in step 2 of module M00018.
3) L-Aspartate 4-semialdehyde <=> (2S,4S)-4-Hydroxy-2,3,4,5-tetrahydrodipicolinate. Reaction R10147 (A0O21_02805, A0O21_04470, A0O21_08200), as in step 3 of module M00016.
4) (2S,4S)-4-Hydroxy-2,3,4,5-tetrahydrodipicolinate <=> 2,3,4,5-Tetrahydrodipicolinate. Reaction R04198 (A0O21_03635), as in step 4 of module M00016. Alternatively: Reaction R04199 (A0O21_03635), as in step 4 of module M00016.
5) 2,3,4,5-Tetrahydrodipicolinate <=> N-Acetyl-L-2-amino-6-oxopimelate. Reaction R04364. No gene is listed for this step.
6) N-Acetyl-L-2-amino-6-oxopimelate <=> N6-Acetyl-LL-2,6-diaminoheptanedioate. N6-Acetyl-LL-2,6-diaminoheptanedioate + 2-Oxoglutarate <=> N-Acetyl-L-2-amino-6-oxopimelate + L-Glutamate (R04467, EC 2.6.1.-). Catalysed by aminotransferase: A0O21_09870.
7) N6-Acetyl-LL-2,6-diaminoheptanedioate <=> LL-2,6-Diaminoheptanedioate. N6-Acetyl-LL-2,6-diaminoheptanedioate + H2O <=> Acetate + LL-2,6-Diaminoheptanedioate (R02733, EC 3.5.1.47). Catalysed by N-acetyldiaminopimelate deacetylase: A0O21_08785.
8) LL-2,6-Diaminoheptanedioate <=> meso-2,6-Diaminoheptanedioate. Reaction R02735. No gene is listed for this step.
9) meso-2,6-Diaminoheptanedioate <=> L-Lysine. Reaction R00451 (A0O21_00260), as in step 9 of module M00016.

Methionine biosynthesis, aspartate => homoserine => methionine (module M00017, partly present):
1) L-Aspartate <=> 4-Phospho-L-aspartate. Reaction R00480 (A0O21_07510), as in step 1 of module M00018.
2) 4-Phospho-L-aspartate <=> L-Aspartate 4-semialdehyde. Reaction R02291 (A0O21_04465), as in step 2 of module M00018.
3) L-Aspartate 4-semialdehyde <=> L-Homoserine. Reaction R01773 (A0O21_03960), as in step 3 of module M00018. Alternatively: Reaction R01775 (A0O21_03960), as in step 3 of module M00018.
4) L-Homoserine <=> O-Succinyl-L-homoserine. Succinyl-CoA + L-Homoserine <=> CoA + O-Succinyl-L-homoserine (R01777, EC 2.3.1.46). Catalysed by homoserine O-succinyltransferase/O-acetyltransferase: A0O21_05900.
5) O-Succinyl-L-homoserine <=> L-Cystathionine. O-Succinyl-L-homoserine + L-Cysteine <=> L-Cystathionine + Succinate (R03260, EC 2.5.1.48). Catalysed by cystathionine gamma-synthase: A0O21_01695.
6) From the product of step 3: L-Homoserine <=> O-Phospho-L-homoserine. Reaction R01771 (A0O21_03965), as in step 4 of module M00018.
7) O-Phospho-L-homoserine <=> L-Cystathionine. Reaction R13363. No gene is listed for this step.
8) L-Cystathionine <=> L-Homocysteine. L-Cystathionine + H2O <=> L-Homocysteine + Ammonia + Pyruvate (R01286, EC 4.4.1.13). Catalysed by cysteine-S-conjugate beta-lyase: A0O21_01700, A0O21_01775.
9) L-Homocysteine <=> L-Methionine. Reaction R00946 or R04405. No gene is listed for this step.

De novo pyrimidine biosynthesis, glutamine (+ PRPP) => UMP (module M00051, partly present):
1) L-Glutamine <=> Carbamoyl phosphate. 2 ATP + L-Glutamine + HCO3- + H2O <=> 2 ADP + Orthophosphate + L-Glutamate + Carbamoyl phosphate (R00575, EC 6.3.5.5). Catalysed by carbamoyl-phosphate synthase large subunit: A0O21_02000; carbamoyl-phosphate synthase small subunit: A0O21_01995.
2) Carbamoyl phosphate <=> N-Carbamoyl-L-aspartate. Carbamoyl phosphate + L-Aspartate <=> Orthophosphate + N-Carbamoyl-L-aspartate (R01397, EC 2.1.3.2). Catalysed by aspartate carbamoyltransferase catalytic subunit: A0O21_01990.
3) N-Carbamoyl-L-aspartate <=> (S)-Dihydroorotate. (S)-Dihydroorotate + H2O <=> N-Carbamoyl-L-aspartate (R01993, EC 3.5.2.3). Catalysed by dihydroorotase: A0O21_05095.
4) (S)-Dihydroorotate <=> Orotate. (S)-Dihydroorotate + Fumarate <=> Orotate + Succinate (R01867, EC 1.3.98.1). Catalysed by dihydroorotate dehydrogenase (fumarate): A0O21_06580. Alternatively: (S)-Dihydroorotate + NAD+ <=> Orotate + H+ + NADH (R01869, EC 1.3.1.14). Catalysed by dihydroorotate dehydrogenase electron transfer subunit: A0O21_05140; dihydroorotate dehydrogenase (NAD+) catalytic subunit: A0O21_05135.
5) Orotate + 5-Phospho-alpha-D-ribose 1-diphosphate <=> Orotidine 5'-phosphate. Orotidine 5'-phosphate + Diphosphate <=> Orotate + 5-Phospho-alpha-D-ribose 1-diphosphate (R01870, EC 2.4.2.10). Catalysed by orotate phosphoribosyltransferase: A0O21_05125.
6) Orotidine 5'-phosphate <=> UMP. Orotidine 5'-phosphate <=> UMP + CO2 (R00965, EC 4.1.1.23). Catalysed by orotidine-5'-phosphate decarboxylase: A0O21_05130.

Shikimate pathway, phosphoenolpyruvate + erythrose-4P => chorismate (module M00022, partly present):
1) Phosphoenolpyruvate + D-Erythrose 4-phosphate <=> 2-Dehydro-3-deoxy-D-arabino-heptonate 7-phosphate. Phosphoenolpyruvate + D-Erythrose 4-phosphate + H2O <=> 2-Dehydro-3-deoxy-D-arabino-heptonate 7-phosphate + Orthophosphate (R01826, EC 2.5.1.54). Catalysed by 3-deoxy-7-phosphoheptulonate synthase: A0O21_00910, A0O21_00915.
2) 2-Dehydro-3-deoxy-D-arabino-heptonate 7-phosphate <=> 3-Dehydroquinate. 2-Dehydro-3-deoxy-D-arabino-heptonate 7-phosphate <=> 3-Dehydroquinate + Orthophosphate (R03083, EC 4.2.3.4). Catalysed by 3-dehydroquinate synthase: A0O21_03575.
3) 3-Dehydroquinate <=> 3-Dehydroshikimate. 3-Dehydroquinate <=> 3-Dehydroshikimate + H2O (R03084, EC 4.2.1.10). Catalysed by 3-dehydroquinate dehydratase I: aroD (A0O21_03565), A0O21_07050.
4) 3-Dehydroshikimate <=> Shikimate. Reaction R02413. No gene is listed for this step.
5) Shikimate <=> Shikimate 3-phosphate. ATP + Shikimate <=> ADP + Shikimate 3-phosphate (R02412, EC 2.7.1.71). Catalysed by shikimate kinase: A0O21_03205.
6) Shikimate 3-phosphate <=> 5-O-(1-Carboxyvinyl)-3-phosphoshikimate. Phosphoenolpyruvate + Shikimate 3-phosphate <=> Orthophosphate + 5-O-(1-Carboxyvinyl)-3-phosphoshikimate (R03460, EC 2.5.1.19). Catalysed by 3-phosphoshikimate 1-carboxyvinyltransferase: A0O21_03200.
7) 5-O-(1-Carboxyvinyl)-3-phosphoshikimate <=> Chorismate. 5-O-(1-Carboxyvinyl)-3-phosphoshikimate <=> Chorismate + Orthophosphate (R01714, EC 4.2.3.5). Catalysed by chorismate synthase: A0O21_03580.

C5 isoprenoid biosynthesis, mevalonate pathway (module M00095, partly present):
1) Acetyl-CoA <=> Acetoacetyl-CoA. 2 Acetyl-CoA <=> CoA + Acetoacetyl-CoA (R00238, EC 2.3.1.9). Catalysed by acetyl-CoA C-acetyltransferase: A0O21_06465.
2) Acetoacetyl-CoA + Acetyl-CoA <=> (S)-3-Hydroxy-3-methylglutaryl-CoA. (S)-3-Hydroxy-3-methylglutaryl-CoA + CoA <=> Acetyl-CoA + H2O + Acetoacetyl-CoA (R01978, EC 2.3.3.10). Catalysed by hydroxymethylglutaryl-CoA synthase: A0O21_03810.
3) (S)-3-Hydroxy-3-methylglutaryl-CoA <=> (R)-Mevalonate. Reaction R02082. No gene is listed for this step.
4) (R)-Mevalonate <=> (R)-5-Phosphomevalonate. ATP + (R)-Mevalonate <=> ADP + (R)-5-Phosphomevalonate (R02245, EC 2.7.1.36). Catalysed by mevalonate kinase: A0O21_03775.
5) (R)-5-Phosphomevalonate <=> (R)-5-Diphosphomevalonate. ATP + (R)-5-Phosphomevalonate <=> ADP + (R)-5-Diphosphomevalonate (R03245, EC 2.7.4.2). Catalysed by phosphomevalonate kinase: A0O21_03785.
6) (R)-5-Diphosphomevalonate <=> Isopentenyl diphosphate. ATP + (R)-5-Diphosphomevalonate <=> ADP + Orthophosphate + Isopentenyl diphosphate + CO2 (R01121, EC 4.1.1.33). Catalysed by diphosphomevalonate decarboxylase: A0O21_03780.
7) Isopentenyl diphosphate <=> Dimethylallyl diphosphate (R01123, EC 5.3.3.2). Catalysed by isopentenyl-diphosphate Delta-isomerase: A0O21_03790.

Pimeloyl-ACP biosynthesis, BioC-BioH pathway, malonyl-ACP => pimeloyl-ACP (module M00572, partly present):
1) Malonyl-[acyl-carrier protein] <=> Malonyl-[acp] methyl ester. Reaction R09543. No gene is listed for this step.
2) Malonyl-[acp] methyl ester <=> 3-Ketoglutaryl-[acp] methyl ester. Malonyl-[acp] methyl ester + Malonyl-[acyl-carrier protein] <=> 3-Ketoglutaryl-[acp] methyl ester + CO2 + Acyl-carrier protein (R10115, EC 2.3.1.179). Catalysed by 3-oxoacyl-[acyl-carrier-protein] synthase II: A0O21_07470.
3) 3-Ketoglutaryl-[acp] methyl ester <=> 3-Hydroxyglutaryl-[acp] methyl ester. 3-Ketoglutaryl-[acp] methyl ester + NADPH + H+ <=> 3-Hydroxyglutaryl-[acp] methyl ester + NADP+ (R10116, EC 1.1.1.100). Catalysed by 3-oxoacyl-[acyl-carrier protein] reductase: fabG, A0O21_07475.
4) 3-Hydroxyglutaryl-[acp] methyl ester <=> Enoylglutaryl-[acp] methyl ester. 3-Hydroxyglutaryl-[acp] methyl ester <=> Enoylglutaryl-[acp] methyl ester + H2O (R10117, EC 4.2.1.59). Catalysed by 3-hydroxyacyl-[acyl-carrier-protein] dehydratase: A0O21_07460.
5) Enoylglutaryl-[acp] methyl ester <=> Glutaryl-[acp] methyl ester. Reaction R10118. No gene is listed for this step.
6) Glutaryl-[acp] methyl ester <=> 3-Ketopimeloyl-[acp] methyl ester. Glutaryl-[acp] methyl ester + Malonyl-[acyl-carrier protein] <=> 3-Ketopimeloyl-[acp] methyl ester + CO2 + Acyl-carrier protein (R10119, EC 2.3.1.179). Catalysed by 3-oxoacyl-[acyl-carrier-protein] synthase II: A0O21_07470.
7) 3-Ketopimeloyl-[acp] methyl ester <=> 3-Hydroxypimeloyl-[acp] methyl ester. 3-Ketopimeloyl-[acp] methyl ester + NADPH + H+ <=> 3-Hydroxypimeloyl-[acp] methyl ester + NADP+ (R10120, EC 1.1.1.100). Catalysed by 3-oxoacyl-[acyl-carrier protein] reductase: fabG, A0O21_07475.
8) 3-Hydroxypimeloyl-[acp] methyl ester <=> Enoylpimeloyl-[acp] methyl ester. 3-Hydroxypimeloyl-[acp] methyl ester <=> Enoylpimeloyl-[acp] methyl ester + H2O (R10121, EC 4.2.1.59). Catalysed by 3-hydroxyacyl-[acyl-carrier-protein] dehydratase: A0O21_07460.
9) Enoylpimeloyl-[acp] methyl ester <=> Pimeloyl-[acyl-carrier protein] methyl ester. Reaction R10122. No gene is listed for this step.
10) Pimeloyl-[acyl-carrier protein] methyl ester <=> Pimeloyl-[acyl-carrier protein]. Reaction R09725. No gene is listed for this step.

Semi-phosphorylative Entner-Doudoroff pathway, gluconate => glycerate-3P (module M00308, partly present):
1) D-Gluconic acid <=> 2-Dehydro-3-deoxy-D-gluconate. Reaction R01538. No gene is listed for this step.
2) 2-Dehydro-3-deoxy-D-gluconate <=> 2-Dehydro-3-deoxy-6-phospho-D-gluconate. ATP + 2-Dehydro-3-deoxy-D-gluconate <=> ADP + 2-Dehydro-3-deoxy-6-phospho-D-gluconate (R01541, EC 2.7.1.45). Catalysed by 2-dehydro-3-deoxygluconokinase: A0O21_04570.
3) 2-Dehydro-3-deoxy-6-phospho-D-gluconate <=> D-Glyceraldehyde 3-phosphate + Pyruvate (R05605, EC 4.1.2.14). Catalysed by 2-dehydro-3-deoxyphosphogluconate aldolase / (4S)-4-hydroxy-2-oxoglutarate aldolase: A0O21_04565, A0O21_05550, A0O21_08195.
4) D-Glyceraldehyde 3-phosphate <=> 3-Phospho-D-glyceroyl phosphate. Reaction R01061 (A0O21_08600), as in step 6 of module M00001.
5) 3-Phospho-D-glyceroyl phosphate <=> 3-Phospho-D-glycerate. Reaction R01512 (A0O21_08595), as in step 7 of module M00001.

Adenine ribonucleotide degradation, AMP => Urate (module M00958, partly present):
1) AMP <=> IMP. Reaction R00181. No gene is listed for this step.
2) IMP <=> Inosine. IMP + H2O <=> Inosine + Orthophosphate (R01126, EC 3.1.3.5). Catalysed by 2',3'-cyclic-nucleotide 2'-phosphodiesterase / 3'-nucleotidase / 5'-nucleotidase: A0O21_05090.
3) From the substrate of step 1: AMP <=> Adenosine. AMP + H2O <=> Adenosine + Orthophosphate (R00183, EC 3.1.3.5). Catalysed by 2',3'-cyclic-nucleotide 2'-phosphodiesterase / 3'-nucleotidase / 5'-nucleotidase: A0O21_05090.
4) Adenosine <=> Inosine. Adenosine + H2O <=> Inosine + Ammonia (R01560, EC 3.5.4.4). Catalysed by adenosine deaminase: A0O21_03045.
5) Inosine <=> Hypoxanthine. Inosine + Orthophosphate <=> Hypoxanthine + alpha-D-Ribose 1-phosphate (R01863, EC 2.4.2.1). Catalysed by purine-nucleoside phosphorylase: A0O21_05240; purine-nucleoside phosphorylase: A0O21_05235.
6) Hypoxanthine <=> Xanthine. Reaction R01768 or R01769. No gene is listed for this step.
7) Xanthine <=> Urate. Reaction R02103 or R02107. No gene is listed for this step.

Phenylalanine biosynthesis, chorismate => phenylpyruvate => phenylalanine (module M00024, partly present):
1) Chorismate <=> Prephenate (R01715, EC 5.4.99.5). Catalysed by chorismate mutase: A0O21_03065.
2) Prephenate <=> Phenylpyruvate. Prephenate <=> Phenylpyruvate + H2O + CO2 (R01373, EC 4.2.1.51). Catalysed by prephenate dehydratase: A0O21_03210.
3) Phenylpyruvate <=> L-Phenylalanine. L-Phenylalanine + 2-Oxoglutarate <=> Phenylpyruvate + L-Glutamate (R00694, EC 2.6.1.9). Catalysed by histidinol-phosphate aminotransferase: A0O21_03115.

Tyrosine biosynthesis, chorismate => HPP => tyrosine (module M00025, partly present):
1) Chorismate <=> Prephenate. Reaction R01715 (A0O21_03065), as in step 1 of module M00024.
2) Prephenate <=> 3-(4-Hydroxyphenyl)pyruvate. Prephenate + NAD+ <=> 3-(4-Hydroxyphenyl)pyruvate + CO2 + NADH + H+ (R01728, EC 1.3.1.12). Catalysed by prephenate dehydrogenase: A0O21_03585.
3) 3-(4-Hydroxyphenyl)pyruvate <=> L-Tyrosine. L-Tyrosine + 2-Oxoglutarate <=> 3-(4-Hydroxyphenyl)pyruvate + L-Glutamate (R00734, EC 2.6.1.9). Catalysed by histidinol-phosphate aminotransferase: A0O21_03115.

GABA (gamma-Aminobutyrate) shunt (module M00027, partly present):
1) L-Glutamate <=> 4-Aminobutanoate. L-Glutamate <=> 4-Aminobutanoate + CO2 (R00261, EC 4.1.1.15). Catalysed by glutamate decarboxylase: A0O21_01275.
2) 4-Aminobutanoate <=> Succinate semialdehyde. Reaction R01648 or R10178. No gene is listed for this step.
3) Succinate semialdehyde <=> Succinate. Succinate semialdehyde + NAD+ + H2O <=> Succinate + NADH + H+ (R00713, EC 1.2.1.16). Catalysed by succinate-semialdehyde dehydrogenase / glutarate-semialdehyde dehydrogenase: A0O21_05315. Alternatively: Succinate semialdehyde + NADP+ + H2O <=> Succinate + NADPH + H+ (R00714, EC 1.2.1.16, 1.2.1.79). Catalysed by succinate-semialdehyde dehydrogenase / glutarate-semialdehyde dehydrogenase: A0O21_05315.

Isoleucine biosynthesis, pyruvate => 2-oxobutanoate (module M00535, partly present):
1) Pyruvate <=> (R)-2-Methylmalate. Reaction R07399. No gene is listed for this step.
2) (R)-2-Methylmalate <=> 2-Methylmaleate. (R)-2-Methylmalate <=> 2-Methylmaleate + H2O (R03896, EC 4.2.1.35). Catalysed by 3-isopropylmalate/(R)-2-methylmalate dehydratase large subunit: A0O21_06210; 3-isopropylmalate/(R)-2-methylmalate dehydratase small subunit: A0O21_06205.
3) 2-Methylmaleate <=> D-erythro-3-Methylmalate. 2-Methylmaleate + H2O <=> D-erythro-3-Methylmalate (R03898, EC 4.2.1.35). Catalysed by 3-isopropylmalate/(R)-2-methylmalate dehydratase large subunit: A0O21_06210; 3-isopropylmalate/(R)-2-methylmalate dehydratase small subunit: A0O21_06205.
4) D-erythro-3-Methylmalate <=> 2-Oxobutanoate. 2-Oxobutanoate + CO2 + NADH + H+ <=> D-erythro-3-Methylmalate + NAD+ (R00994, EC 1.1.1.85). Catalysed by 3-isopropylmalate dehydrogenase: A0O21_06215.

Cysteine biosynthesis, methionine => cysteine (module M00609, partly present):
1) L-Methionine <=> S-Adenosyl-L-methionine. Orthophosphate + Diphosphate + S-Adenosyl-L-methionine <=> ATP + L-Methionine + H2O (R00177, EC 2.5.1.6). Catalysed by S-adenosylmethionine synthetase: A0O21_06160, A0O21_08985.
2) S-Adenosyl-L-methionine <=> S-Adenosyl-L-homocysteine. Reaction R10404. No gene is listed for this step.
3) S-Adenosyl-L-homocysteine <=> S-Ribosyl-L-homocysteine. S-Adenosyl-L-homocysteine + H2O <=> S-Ribosyl-L-homocysteine + Adenine (R00194, EC 3.2.2.9). Catalysed by adenosylhomocysteine nucleosidase: A0O21_04110.
4) S-Ribosyl-L-homocysteine <=> L-Homocysteine. S-Ribosyl-L-homocysteine <=> (S)-4,5-Dihydroxypentane-2,3-dione + L-Homocysteine (R01291, EC 4.4.1.21). Catalysed by S-ribosylhomocysteine lyase: A0O21_07250.
5) L-Homocysteine <=> L-Cystathionine. Reaction R10305. No gene is listed for this step.
6) L-Cystathionine <=> L-Cysteine. Reaction R01001. No gene is listed for this step.

C4-dicarboxylic acid cycle, phosphoenolpyruvate carboxykinase type (module M00170, partly present):
1) Phosphoenolpyruvate <=> Oxaloacetate. Orthophosphate + Oxaloacetate <=> H2O + Phosphoenolpyruvate + CO2 (R00345, EC 4.1.1.31). Catalysed by phosphoenolpyruvate carboxylase: A0O21_02720.
2) Oxaloacetate <=> L-Aspartate. Reaction R00355. No gene is listed for this step.
3) L-Aspartate <=> Oxaloacetate. Reaction R00355. No gene is listed for this step.
4) Oxaloacetate <=> Phosphoenolpyruvate. ATP + Oxaloacetate <=> ADP + Phosphoenolpyruvate + CO2 (R00341, EC 4.1.1.49). Catalysed by phosphoenolpyruvate carboxykinase (ATP): A0O21_06240.

Guanine ribonucleotide degradation, GMP => Urate (module M00959, partly present):
1) GMP <=> Guanosine. GMP + H2O <=> Guanosine + Orthophosphate (R01227, EC 3.1.3.5). Catalysed by 2',3'-cyclic-nucleotide 2'-phosphodiesterase / 3'-nucleotidase / 5'-nucleotidase: A0O21_05090.
2) Guanosine <=> Guanine. Guanosine + Orthophosphate <=> Guanine + alpha-D-Ribose 1-phosphate (R02147, EC 2.4.2.1). Catalysed by purine-nucleoside phosphorylase: A0O21_05240; purine-nucleoside phosphorylase: A0O21_05235.
3) Guanine <=> Xanthine. Reaction R01676. No gene is listed for this step.
4) Xanthine <=> Urate. Reaction R02103 or R02107. No gene is listed for this step.

Further reactions:
- 3-Oxohexanoyl-CoA <=> Butanoyl-CoA + Acetyl-CoA. Acetyl-CoA + Butanoyl-CoA <=> CoA + 3-Oxohexanoyl-CoA (R01177, EC 2.3.1.9). Catalysed by acetyl-CoA C-acetyltransferase: A0O21_06465.
- 3-Oxopropanoate <=> 3-Hydroxypropanoate. 3-Hydroxypropanoate + NADP+ <=> 3-Oxopropanoate + NADPH + H+ (R09289, EC 1.1.1.-). Catalysed by 3-hydroxy acid dehydrogenase / malonic semialdehyde reductase: A0O21_04320.
- 2-Hydroxymuconate <=> gamma-Oxalocrotonate (R03966, EC 5.3.2.6). Catalysed by 4-oxalocrotonate tautomerase: A0O21_04345.
- Acetaldehyde <=> Acetyl-CoA. Acetaldehyde + CoA + NAD+ <=> Acetyl-CoA + NADH + H+ (R00228, EC 1.2.1.10). Catalysed by acetaldehyde dehydrogenase / alcohol dehydrogenase: A0O21_08025.
- 2-Hydroxy-5-methyl-cis,cis-muconate <=> 2-Oxo-5-methyl-cis-muconate (R05389, EC 5.3.2.6). Catalysed by 4-oxalocrotonate tautomerase: A0O21_04345.
- 2-Oxoglutarate <=> L-Glutamate. L-Glutamate + NADP+ + H2O <=> 2-Oxoglutarate + Ammonia + NADPH + H+ (R00248, EC 1.4.1.4). Catalysed by glutamate dehydrogenase (NADP+): A0O21_03675.
- D-Erythrose 4-phosphate + Glycerone phosphate <=> Sedoheptulose 1,7-bisphosphate. Sedoheptulose 1,7-bisphosphate <=> Glycerone phosphate + D-Erythrose 4-phosphate (R01829, EC 4.1.2.13). Catalysed by fructose-bisphosphate aldolase, class II: A0O21_07810.
- 5'-Methylthioadenosine <=> 5-Methylthio-D-ribose. 5'-Methylthioadenosine + H2O <=> Adenine + 5-Methylthio-D-ribose (R01401, EC 3.2.2.9). Catalysed by adenosylhomocysteine nucleosidase: A0O21_04110.
- 5-Oxopentanoate <=> Glutarate. 5-Oxopentanoate + NAD+ + H2O <=> Glutarate + NADH + H+ (R02401, EC 1.2.1.20). Catalysed by succinate-semialdehyde dehydrogenase / glutarate-semialdehyde dehydrogenase: A0O21_05315.
- L-Lysine <=> D-Lysine (R00460, EC 5.1.1.10). Catalysed by amino-acid racemase: A0O21_10005.
- D-Glycerate <=> 2-Phospho-D-glycerate. D-Glycerate + ATP <=> 2-Phospho-D-glycerate + ADP (R08572, EC 2.7.1.165). Catalysed by glycerate 2-kinase: A0O21_03175.
- L-Glutamate <=> L-Glutamyl-tRNA(Glu). tRNA(Glu) + L-Glutamate + ATP <=> L-Glutamyl-tRNA(Glu) + Diphosphate + AMP (R05578, EC 6.1.1.24). Catalysed by nondiscriminating glutamyl-tRNA synthetase: A0O21_00405.
